mcadre_results (LewisLabUCSD/iCHO3K): Inositol Phosphate Metabolism
Organism: Homo sapiens
51 reactions and 55 genes.

- D-Glucose 6-phosphate -> 1D-myo-Inositol 1-phosphate in the cytosol. myo-Inositol-1-phosphate synthase (EC 5.5.1.4), encoded by ISYNA1.
- H2O + 1D-myo-Inositol 1-phosphate -> myo-Inositol + Phosphate in the cytosol. myo-inositol 1-phosphatase (EC 3.1.3.25), encoded by (IMPA1) or (IMPA2).
- myo-Inositol + O2 -> D-Glucuronate + H2O + H+ in the cytosol. inositol oxygenase (EC 1.13.99.1), encoded by MIOX.
- H2O + 1D-myo-Inositol 1,3,4,5-tetrakisphosphate -> 1D-myo-Inositol 1,3,4-trisphosphate + Phosphate in the cytosol. inositol-1,3,4,5-trisphosphate 5-phosphatase, encoded by (INPP5D) or (SYNJ1) or (INPPL1) or (INPP5J) or (SYNJ1) or (INPP5J) or (INPP5B) or (INPP5E) or (INPP5A).
- H2O + 1D-myo-Inositol 1,3,4-trisphosphate -> 1D-myo-Inositol 1,3-bisphosphate + Phosphate in the cytosol. inositol-1,3,4-trisphosphate 4-phosphatase (EC 3.1.3.66), no gene assigned.
- H2O + 1D-myo-Inositol 1,3-bisphosphate -> 1D-myo-Inositol 1-phosphate + Phosphate in the cytosol. inositol-1,3-bisphosphate 3-phosphatase (EC 3.1.3.64), no gene assigned.
- H2O + 1D-myo-Inositol 1,3,4-trisphosphate -> 1D-myo-Inositol 3,4-bisphosphate + Phosphate in the cytosol. inositol-1,3,4-trisphosphate 1-phosphatase (EC 3.1.3.57), encoded by INPP1.
- H2O + 1D-myo-Inositol 3,4-bisphosphate -> 1D-myo-Inositol 3-phosphate + Phosphate in the cytosol. inositol-3,4-bisphosphate 4-phosphatase (EC 3.1.3.66), encoded by (INPP4A) or (INPP4A) or (INPP4B).
- H2O + 1D-myo-Inositol 3-phosphate -> myo-Inositol + Phosphate in the cytosol. myo-inositol 3-phosphatase (EC 3.1.3.25), encoded by (IMPA1) or (IMPA2).
- ATP + 1D-myo-Inositol 1,4,5-trisphosphate -> ADP + H+ + 1D-myo-Inositol 1,3,4,5-tetrakisphosphate in the cytosol. inositol-1,4,5-trisphosphate 3-kinase, encoded by (ITPKA) or (ITPKC) or (ITPKB).
- H2O + 1D-myo-Inositol 1,4,5-trisphosphate -> 1D-myo-Inositol 1,4-bisphosphate + Phosphate in the cytosol. inositol-1,4,5-trisphosphate 5-phosphatase, encoded by (INPP5D) or (SYNJ1) or (INPPL1) or (INPP5J) or (SYNJ1) or (INPP5J) or (INPP5B) or (INPP5E) or (INPP5A).
- H2O + 1D-myo-Inositol 1,4-bisphosphate -> 1D-myo-Inositol 1-phosphate + Phosphate in the cytosol. inositol-1,4-bisphosphate 4-phosphatase, no gene assigned.
- H2O + 1D-myo-Inositol 1,4-bisphosphate -> 1D-myo-Inositol 4-phosphate + Phosphate in the cytosol. inositol-1,4-bisphosphate 1-phosphatase (EC 3.1.3.57), encoded by INPP1.
- H2O + 1D-myo-Inositol 4-phosphate -> myo-Inositol + Phosphate in the cytosol. myo-inositol 4-phosphatase (EC 3.1.3.25), encoded by (IMPA1) or (IMPA2).
- H2O + phosphatidylinositol-3,4,5-trisphosphate (Homo sapiens) -> phosphatidylinositol 4,5-bisphosphate (Homo sapiens) + Phosphate in the cytosol. phosphatidylinositol-3,4,5-trisphosphate 3-phosphatase, encoded by PTEN.
- ATP + phosphatidylinositol 4,5-bisphosphate (Homo sapiens) -> ADP + H+ + phosphatidylinositol-3,4,5-trisphosphate (Homo sapiens) in the cytosol. phosphatidylinositol 4,5-bisphosphate 3-kinase, encoded by (PIK3CA and PIK3R3) or (PIK3CD and PIK3R1) or (PIK3CA and PIK3R1) or (PIK3R1 and PIK3CB) or (PIK3CD and PIK3R1) or (HCST and PIK3CG) or (PIK3CD and PIK3R2) or (PIK3CB and PIK3R1) or (PIK3R3 and PIK3CB) or (PIK3R2 and PIK3CB) or (PIK3CB and PIK3R1) or (PIK3CA and PIK3R1) or (PIK3R1 and PIK3CA) or (PIK3R5 and PIK3CG) or (PIK3CD and PIK3R3) or (PIK3R1 and PIK3CD) or (PIK3R2 and PIK3CA).
- H2O + phosphatidylinositol-3,4,5-trisphosphate (Homo sapiens) -> phosphatidylinositol-3,4-bisphosphate (Homo sapiens) + Phosphate in the cytosol. phosphatidylinositol-3,4,5-trisphosphate 5-phosphatase, encoded by (INPP5B) or (INPP5J) or (INPP5D) or (INPPL1) or (SYNJ2) or (INPP5E) or (SYNJ1) or (INPP5J) or (SYNJ1) or (INPP5A).
- ATP + phosphatidylinositol-3,4-bisphosphate (Homo sapiens) -> ADP + H+ + phosphatidylinositol-3,4,5-trisphosphate (Homo sapiens) in the cytosol. phosphatidylinositol 3,4-bisphosphate 5-kinase, encoded by (PIP5K1A) or (PIP5K1C) or (PIP5K1B).
- H2O + phosphatidylinositol 4,5-bisphosphate (Homo sapiens) -> 1-Phosphatidyl-1D-myo-inositol 5-phosphate (Homo sapiens) + Phosphate in the cytosol. phosphatidylinositol-4,5-bisphosphate 4-phosphatase, no gene assigned.
- ATP + 1-Phosphatidyl-1D-myo-inositol 5-phosphate (Homo sapiens) -> ADP + H+ + phosphatidylinositol-3,5-bisphosphate (Homo sapiens) in the cytosol. phosphatidylinositol-5-phosphate 3-kinase, encoded by (PIK3R1 and PIK3CB) or (PIK3R5 and PIK3CG) or (PIK3R1 and PIK3CA) or (PIK3CD and PIK3R1) or (PIK3C2B) or (PIK3C2A) or (PIK3CD and PIK3R2) or (PIK3R1 and PIK3CD) or (PIK3R2 and PIK3CB) or (PIK3CA and PIK3R1) or (PIK3C2G) or (PIK3CA and PIK3R3) or (PIK3CB and PIK3R1) or (HCST and PIK3CG) or (PIK3R3 and PIK3CB) or (PIK3CD and PIK3R1) or (PIK3R2 and PIK3CA) or (PIK3C3) or (PIK3CD and PIK3R3) or (PIK3CB and PIK3R1) or (PIK3CA and PIK3R1).
- H2O + phosphatidylinositol-3,5-bisphosphate (Homo sapiens) -> 1-Phosphatidyl-1D-myo-inositol 5-phosphate (Homo sapiens) + Phosphate in the cytosol. phosphatidylinositol-3,5-bisphosphate 3-phosphatase, encoded by (MTMR3) or (MTMR3) or (MTMR3).
- ATP + 1-Phosphatidyl-1D-myo-inositol 5-phosphate (Homo sapiens) -> ADP + H+ + phosphatidylinositol 4,5-bisphosphate (Homo sapiens) in the cytosol. phosphatidylinositol-5-phosphate 4-kinase, encoded by (PI4KA) or (PI4K2A) or (PI4KB).
- H2O + phosphatidylinositol 4,5-bisphosphate (Homo sapiens) -> 1-Phosphatidyl-1D-myo-inositol 4-phosphate (Homo sapiens) + Phosphate in the cytosol. phosphatidylinositol-4,5-bisphosphate 5-phosphatase, encoded by (SYNJ1) or (INPP5E) or (OCRL) or (SYNJ2) or (SYNJ1) or (OCRL) or (INPP5B).
- ATP + 1-Phosphatidyl-1D-myo-inositol 4-phosphate (Homo sapiens) -> ADP + H+ + phosphatidylinositol-3,4-bisphosphate (Homo sapiens) in the cytosol. phosphatidylinositol 4-phosphate 3-kinase, encoded by (PIK3CA and PIK3R1) or (PIK3C2A) or (PIK3CB and PIK3R1) or (PIK3CD and PIK3R1) or (PIK3R1 and PIK3CD) or (PIK3R2 and PIK3CB) or (PIK3R1 and PIK3CB) or (PIK3R2 and PIK3CA) or (PIK3R5 and PIK3CG) or (PIK3CD and PIK3R2) or (PIK3C2G) or (PIK3R1 and PIK3CA) or (PIK3CD and PIK3R1) or (PIK3CA and PIK3R3) or (PIK3CB and PIK3R1) or (PIK3C2B) or (PIK3CD and PIK3R3) or (PIK3R3 and PIK3CB) or (PIK3CA and PIK3R1) or (HCST and PIK3CG).
- H2O + 1-Phosphatidyl-1D-myo-inositol 4-phosphate (Homo sapiens) -> diacylglycerol (homo sapiens) + H+ + 1D-myo-Inositol 1,4-bisphosphate in the cytosol. phosphatidylinositol 4-phosphate phospholipase C, encoded by (PLCB1) or (PLCG2) or (PLCL1) or (PLCZ1) or (PLCB2) or (PLCD4) or (PLCG1) or (PLCH1) or (PLCE1) or (PLCD3) or (PLCB4) or (PLCH2) or (PLCB3) or (PLCG1) or (PLCB4) or (PLCXD2) or (PLCB1) or (PLCD1).
- H2O + 1-Phosphatidyl-1D-myo-inositol 4-phosphate (Homo sapiens) -> phosphatidylinositol (homo sapiens) + Phosphate in the cytosol. phosphatidylinositol-4-phosphate 4-phosphatase, no gene assigned.
- ATP + phosphatidylinositol (homo sapiens) -> ADP + H+ + 1-Phosphatidyl-1D-myo-inositol 3-phosphate (Homo sapiens) in the cytosol. phosphatidylinositol 3-kinase, encoded by (PIK3R1 and PIK3CA) or (PIK3CD and PIK3R1) or (PIK3C2A) or (PIK3R1 and PIK3CB) or (PIK3CD and PIK3R1) or (PIK3R1 and PIK3CD) or (PIK3CB and PIK3R1) or (PIK3CB and PIK3R1) or (PIK3CA and PIK3R1) or (PIK3R5 and PIK3CG) or (PIK3CD and PIK3R2) or (PIK3C2G) or (PIK3CA and PIK3R1) or (PIK3R3 and PIK3CB) or (PIK3R2 and PIK3CA) or (PIK3CA and PIK3R3) or (PIK3C2B) or (PIK3CD and PIK3R3) or (PIK3R2 and PIK3CB) or (PIK3C3) or (HCST and PIK3CG).
- ATP + 1-Phosphatidyl-1D-myo-inositol 3-phosphate (Homo sapiens) -> ADP + H+ + phosphatidylinositol-3,4-bisphosphate (Homo sapiens) in the cytosol. phosphatidylinositol 3-phosphate 4-kinase, encoded by (PI4K2A) or (PI4KA) or (PIP5K1A) or (PIP5K1C) or (PIP5K1B) or (PI4KB).
- ATP + 1-Phosphatidyl-1D-myo-inositol 3-phosphate (Homo sapiens) -> ADP + H+ + phosphatidylinositol-3,5-bisphosphate (Homo sapiens) in the cytosol. phosphatidylinositol 3-phosphate 5-kinase, encoded by (PIP5K1A) or (PIP5K1C) or (PIP5K1B).
- H2O + 1-Phosphatidyl-1D-myo-inositol 3-phosphate (Homo sapiens) -> phosphatidylinositol (homo sapiens) + Phosphate in the cytosol. phosphatidylinositol-3-phosphate 3-phosphatase, encoded by (MTMR3) or (MTMR3) or (MTMR3).
- ATP + phosphatidylinositol (homo sapiens) -> ADP + H+ + 1-Phosphatidyl-1D-myo-inositol 5-phosphate (Homo sapiens) in the cytosol. phosphatidylinositol 5-kinase, encoded by (PIP5K1A) or (PIP5K1C) or (PIP5K1B).
- H2O + phosphatidylinositol (homo sapiens) -> diacylglycerol (homo sapiens) + H+ + 1D-myo-Inositol 1-phosphate in the cytosol. phosphatidylinositol phospholipase C, encoded by (PLCB1) or (PLCG2) or (PLCL1) or (PLCZ1) or (PLCB2) or (PLCD4) or (PLCG1) or (PLCH1) or (PLCE1) or (PLCD3) or (PLCB4) or (PLCH2) or (PLCB3) or (PLCG1) or (PLCB4) or (PLCXD2) or (PLCB1) or (PLCD1).
- H2O + phosphatidylinositol 4,5-bisphosphate (Homo sapiens) -> diacylglycerol (homo sapiens) + H+ + 1D-myo-Inositol 1,4,5-trisphosphate in the cytosol. phosphatidylinositol 4,5-bisphosphate phospholipase C, encoded by (PLCH2) or (PLCB4) or (PLCD1) or (PLCD3) or (PLCZ1) or (PLCD4) or (PLCL1) or (PLCB3) or (PLCB4) or (PLCH1) or (PLCB1) or (PLCXD2) or (PLCG1) or (PLCG1) or (PLCB1) or (PLCE1) or (PLCB2) or (PLCG2).
- H2O + phosphatidylinositol-3,4,5-trisphosphate (Homo sapiens) -> phosphatidylinositol 4,5-bisphosphate (Homo sapiens) + Phosphate in the nucleus. phosphatidylinositol-3,4,5-trisphosphate 3-phosphatase, nuclear, encoded by PTEN.
- ATP + phosphatidylinositol 4,5-bisphosphate (Homo sapiens) -> ADP + H+ + phosphatidylinositol-3,4,5-trisphosphate (Homo sapiens) in the nucleus. phosphatidylinositol 4,5-bisphosphate 3-kinase, nuclear, no gene assigned.
- H2O + phosphatidylinositol-3,4,5-trisphosphate (Homo sapiens) -> phosphatidylinositol-3,4-bisphosphate (Homo sapiens) + Phosphate in the nucleus. phosphatidylinositol-3,4,5-trisphosphate 5-phosphatase, nuclear, no gene assigned.
- H2O + phosphatidylinositol-3,4-bisphosphate (Homo sapiens) -> 1-Phosphatidyl-1D-myo-inositol 4-phosphate (Homo sapiens) + Phosphate in the nucleus. phosphatidylinositol-3,4-bisphosphate 3-phosphatase, nuclear, no gene assigned.
- ATP + 1-Phosphatidyl-1D-myo-inositol 4-phosphate (Homo sapiens) -> ADP + H+ + phosphatidylinositol-3,4-bisphosphate (Homo sapiens) in the nucleus. phosphatidylinositol 4-phosphate 3-kinase, nuclear, no gene assigned.
- H2O + phosphatidylinositol-3,4-bisphosphate (Homo sapiens) -> 1-Phosphatidyl-1D-myo-inositol 3-phosphate (Homo sapiens) + Phosphate in the nucleus. phosphatidylinositol-3,4-bisphosphate 4-phosphatase, nuclear, no gene assigned.
- H2O + 1-Phosphatidyl-1D-myo-inositol 3-phosphate (Homo sapiens) -> phosphatidylinositol (homo sapiens) + Phosphate in the nucleus. phosphatidylinositol-3-phosphate 3-phosphatase, nuclear, no gene assigned.
- ATP + phosphatidylinositol (homo sapiens) -> ADP + H+ + 1-Phosphatidyl-1D-myo-inositol 3-phosphate (Homo sapiens) in the nucleus. phosphatidylinositol 3-kinase, nuclear, no gene assigned.
- ATP + 1-Phosphatidyl-1D-myo-inositol 3-phosphate (Homo sapiens) -> ADP + H+ + phosphatidylinositol-3,4-bisphosphate (Homo sapiens) in the nucleus. phosphatidylinositol 3-phosphate 4-kinase, nuclear, no gene assigned.
- ATP + phosphatidylinositol-3,4-bisphosphate (Homo sapiens) -> ADP + H+ + phosphatidylinositol-3,4,5-trisphosphate (Homo sapiens) in the nucleus. phosphatidylinositol 3,4-bisphosphate 5-kinase, nuclear, no gene assigned.
- ATP + phosphatidylinositol (homo sapiens) -> ADP + H+ + 1-Phosphatidyl-1D-myo-inositol 4-phosphate (Homo sapiens) in the nucleus. phosphatidylinositol 4-kinase, nuclear, no gene assigned.
- H2O + 1-Phosphatidyl-1D-myo-inositol 4-phosphate (Homo sapiens) -> phosphatidylinositol (homo sapiens) + Phosphate in the nucleus. phosphatidylinositol-4-phosphate 4-phosphatase, nuclear, no gene assigned.
- ATP + phosphatidylinositol (homo sapiens) -> ADP + H+ + 1-Phosphatidyl-1D-myo-inositol 5-phosphate (Homo sapiens) in the nucleus. phosphatidylinositol 5-kinase, nuclear, no gene assigned.
- ATP + 1-Phosphatidyl-1D-myo-inositol 5-phosphate (Homo sapiens) -> ADP + H+ + phosphatidylinositol 4,5-bisphosphate (Homo sapiens) in the nucleus. phosphatidylinositol-5-phosphate 4-kinase, nuclear, no gene assigned.
- H2O + phosphatidylinositol 4,5-bisphosphate (Homo sapiens) -> 1-Phosphatidyl-1D-myo-inositol 4-phosphate (Homo sapiens) + Phosphate in the nucleus. phosphatidylinositol-4,5-bisphosphate 5-phosphatase, nuclear, no gene assigned.
- ATP + 1-Phosphatidyl-1D-myo-inositol 4-phosphate (Homo sapiens) -> ADP + H+ + phosphatidylinositol 4,5-bisphosphate (Homo sapiens) in the nucleus. phosphatidylinositol 4-phosphate 5-kinase, nuclear, no gene assigned.
- H2O + 1-Phosphatidyl-1D-myo-inositol 4-phosphate (Homo sapiens) -> diacylglycerol (homo sapiens) + H+ + 1D-myo-Inositol 1,4-bisphosphate in the nucleus. phosphatidylinositol 4-phosphate phospholipase C, nucleus, encoded by (PLCB1) or (PLCB1).
- H2O + phosphatidylinositol (homo sapiens) -> diacylglycerol (homo sapiens) + H+ + 1D-myo-Inositol 1-phosphate in the nucleus. phosphatidylinositol phospholipase C, nucleus, encoded by (PLCB1) or (PLCB1).